# Lysine degradation - Shinella sp. XGS7
KEGG pathway shin00310
Organism: Shinella sp. XGS7 (Prokaryotes > Bacteria > Alphaproteobacteria > Shinella)
Projected from a reference pathway through KEGG orthologs, so not all of it need apply to this organism.
Only part of this genome's gene assignments is listed here.
Class: Metabolism > Amino acid metabolism

Reactions:
  5-Aminopentanoate <=> 5-Oxopentanoate. 5-Aminopentanoate + 2-Oxoglutarate <=> 5-Oxopentanoate + L-Glutamate (R02274, EC 2.6.1.48). Catalysed by 4-aminobutyrate aminotransferase / (S)-3-amino-2-methylpropionate transaminase / 5-aminovalerate transaminase: LHJ69_00645.
  Glutarate => Glutaryl-CoA. Glutarate + Succinyl-CoA <=> Glutaryl-CoA + Succinate (R13035, EC 2.8.3.-). Catalysed by glutaryl-CoA transferase: LHJ69_01515.
  Acetoacetyl-CoA => Acetyl-CoA. 2 Acetyl-CoA <=> CoA + Acetoacetyl-CoA (R00238, EC 2.3.1.9). Catalysed by acetyl-CoA C-acetyltransferase: LHJ69_08800.
  Delta1-Piperideine-2-carboxylate => L-Pipecolate. L-Pipecolate + NADP+ <=> Delta1-Piperideine-2-carboxylate + NADPH + H+ (R02203, EC 1.5.1.1). Catalysed by 1-piperideine-2-carboxylate/1-pyrroline-2-carboxylate reductase [NAD(P)H]: LHJ69_10875.
  L-2-Aminoadipate 6-semialdehyde <=> L-2-Aminoadipate (R13037). Catalysed by L-aminoadipate-semialdehyde dehydrogenase: LHJ69_01825.
  [Dihydrolipoyllysine-residue succinyltransferase] S-glutaryldihydrolipoyllysine => Glutaryl-CoA. Glutaryl-CoA + Enzyme N6-(dihydrolipoyl)lysine <=> CoA + [Dihydrolipoyllysine-residue succinyltransferase] S-glutaryldihydrolipoyllysine (R02571, EC 2.3.1.61). Catalysed by 2-oxoglutarate dehydrogenase E2 component (dihydrolipoamide succinyltransferase): odhB (LHJ69_20630).
  Enzyme N6-(dihydrolipoyl)lysine => Enzyme N6-(lipoyl)lysine. Enzyme N6-(dihydrolipoyl)lysine + NAD+ <=> Enzyme N6-(lipoyl)lysine + NADH + H+ (R07618, EC 1.8.1.4). Catalysed by dihydrolipoyl dehydrogenase: lpdA (LHJ69_10860), lpdA (LHJ69_20625).
  D-Lysine <=> 6-Amino-2-oxohexanoate. D-Lysine + 2-Oxo acid <=> 6-Amino-2-oxohexanoate + D-Amino acid (R02851, EC 2.6.1.21). Catalysed by D-alanine transaminase: LHJ69_01595.
  Delta1-Piperideine-2-carboxylate => L-Pipecolate. L-Pipecolate + NAD+ <=> Delta1-Piperideine-2-carboxylate + NADH + H+ (R02201, EC 1.5.1.1). Catalysed by 1-piperideine-2-carboxylate/1-pyrroline-2-carboxylate reductase [NAD(P)H]: LHJ69_10875.
